One subsystem of 1123523.3 (emmamglass/PATHGENN), a genome-scale metabolic model of Staphylococcus aureus subsp. aureus 11819-97: 4 reactions and 11 genes.
The model file names no subsystems; reactions are grouped by the subsystem or pathway that their identifiers have in BiGG, VMH, KEGG or MetaCyc, so a group may be only a fragment of its pathway.
The model names genes by KEGG entries, such as sau:SA1045. These are probably homologs, not this organism's own genes.

1. ATP:carbamate phosphotransferase, EC 2.7.2.2
   Carbamate + ATP <-> ADP + Carbamoylphosphate  (cytosol)
   Genes: sau:SA1045 or sad:SAAV_2701 or haxi:HAALTHF_04080n or suz:MS7_1125 or suz:MS7_1160

2. ethylnitronate:oxygen 2-oxidoreductase (nitrite-forming), EC 1.13.12.16
   Ethylnitronate + O2 + H+ + FMNH2 <-> H2O + FMN + Acetaldehyde + Nitrite  (cytosol)
   Genes: suz:MS7_0876

3. ammonium-hydroxide:NADP+ oxidoreductase, EC 1.7.1.4
   Nitrite + 3 NADH + 4 H+ -> NH4OH + H2O + 3 NAD  (cytosol)
   Genes: tma:TM0754 or sam:MW2321 or suz:MS7_2415 or psyt:DSAG12_01131

4. reduced ferredoxin:dinitrogen oxidoreductase (ATP-hydrolysing), EC 1.18.6.1
   N2 + 16 H2O + 16 ATP + 8 Reducedferredoxin <-> H2 + 16 ADP + 16 Phosphate + 2 NH3 + 6 H+ + 8 Oxidizedferredoxin  (cytosol)
   Genes: mfs:MFS40622_1279

Genes: tma:TM0754, sam:MW2321, suz:MS7_2415, psyt:DSAG12_01131, sau:SA1045, sad:SAAV_2701, haxi:HAALTHF_04080n, suz:MS7_1125, suz:MS7_1160, suz:MS7_0876, mfs:MFS40622_1279

Subsystem: Nitrogen metabolism